One subsystem of . (ModelSEED/MicrobiomeNotebooks), a genome-scale metabolic model of an organism or community that the file does not name: 4 reactions and 2 genes.
The model file names no subsystems; reactions are grouped by the subsystem or pathway that their identifiers have in BiGG, VMH, KEGG or MetaCyc, so a group may be only a fragment of its pathway.

reaction | equation | compartment | EC | gene rule | PMID
L-tryptophan indole-lyase (deaminating; pyruvate-forming) | H2O + L-Tryptophan => NH3 + Pyruvate + indol | cytosol | 4.1.99.1 | LIDFCI_11185 | -
Indole-3-acetamide amidohydrolase | H2O + Indole-3-acetamide => NH3 + Indoleacetate | cytosol | 3.5.1.4 | LIDFCI_07750 | -
rxn02989 | 2-Amino-3-carboxymuconate semialdehyde => H2O + Quinolinate | cytosol | - | - | -
2-oxoadipate dehydrogenase complex | NAD + CoA + H+ + 2-Oxoadipate => NADH + CO2 + Glutaryl-CoA | cytosol | 1.2.4.2, 1.8.1.4, 2.3.1.61 | - | -

Subsystem: Tryptophan metabolism